De Novo Triacylglycerol Biosynthesis TG(14:0/18:1(11Z)/20:0) (SMP0085537, PW086556)

Organism: Caenorhabditis elegans
Category: Metabolite Pathway / Metabolic

Steps
1. NADH + Dihydroxyacetone phosphate + Hydrogen Ion => NAD + Glycerol 3-phosphate; enzyme: Glycerol-3-phosphate dehydrogenase [NAD(+)], cytoplasmic (gpdh-2)
2. Tetradecanoyl-CoA + Glycerol 3-phosphate => Coenzyme A + LPA(14:0/0:0); enzyme: Probable glycerol-3-phosphate acyltransferase, mitochondrial (acl-6)
3. Transport: LPA(14:0/0:0) [Mitochondrial Outer Membrane] => LPA(14:0/0:0) [Endoplasmic Reticulum Membrane]
4. LPA(14:0/0:0) + cis-Vaccenoyl-CoA => Coenzyme A + PA(14:0/18:1(11Z)); enzyme: Putative 1-acyl-sn-glycerol-3-phosphate acyltransferase acl-1 (acl-1)
5. Water + PA(14:0/18:1(11Z)) => DG(14:0/18:1(11Z)/0:0) + Phosphate; enzyme: LiPIN (Mammalian lipodystrophy associated) homolog (lpin-1)
6. Eicosanoyl-CoA + DG(14:0/18:1(11Z)/0:0) => Coenzyme A + TG(14:0/18:1(11Z)/20:0); enzyme: O-acyltransferase (mboa-2)

Linked pathways
Glycolysis via Dihydroxyacetone phosphate

Proteins
Probable glycerol-3-phosphate dehydrogenase 2 (gpdh-2, P34517); O-acyltransferase (mboa-2, Q9NCE1); LiPIN (Mammalian lipodystrophy associated) homolog (lpin-1, Q9XXT5); Putative 1-acyl-sn-glycerol-3-phosphate acyltransferase acl-1 (acl-1, Q93841); Probable glycerol-3-phosphate acyltransferase, mitochondrial (acl-6, Q22949)

Metabolites
Coenzyme A; DG(14:0/18:1(11Z)/0:0); Dihydroxyacetone phosphate; Eicosanoyl-CoA; Glycerol 3-phosphate; Hydrogen Ion; LPA(14:0/0:0); NAD; NADH; PA(14:0/18:1(11Z)); Phosphate; TG(14:0/18:1(11Z)/20:0); Tetradecanoyl-CoA; Water; cis-Vaccenoyl-CoA

Description
A triglyceride (TG, triacylglycerol, TAG, or triacylglyceride) is an ester derived from glycerol and three fatty acids. Triglycerides are the main constituents of body fat in humans and other animals, as well as vegetable fat (Wikipedia). De novo biosynthesis of triglycerides is also known as the phosphatidic acid pathway. All membrane-localized enzymes are coloured dark green in the image. First, dihydroxyacetone phosphate (or glycerone phosphate) from glycolysis is used by the cytoplasmic enzyme glycerol-3-phosphate dehydrogenase [NAD(+)] to synthesize sn-glycerol 3-phosphate. Second, the mitochondrial outer membrane enzyme glycerol-3-phosphate acyltransferase esterifies an acyl-group to the sn-1 position of sn-glycerol 3-phosphate to form 1-acyl-sn-glycerol 3-phosphate (lysophosphatidic acid or LPA). The next three steps are localized to the endoplasmic reticulum membrane. The enzyme 1-acyl-sn-glycerol-3-phosphate acyltransferase converts LPA into phosphatidic acid (1,2-diacyl-sn-glycerol 3-phosphate) by esterifying an acyl-group to the sn-2 position of the glycerol backbone. Next, phosphatidate phosphatase catalyzes the conversion of phosphatidic acid into diacylglycerol. Last, the enzyme diacylglycerol O-acyltransferase synthesizes triacylglycerol from diacylglycerol and a fatty acyl-CoA.

References
PMID 8944226, PMID 28978773, PMID 26121959, PMID 7906398, PMID 9851916, PMID 11171173